One subsystem of AGORA2 Streptococcus pneumoniae GA14798, a genome-scale metabolic model of Streptococcus pneumoniae GA14798, version 2.01: 11 reactions and 12 genes.

- D-Erythrose 4-phosphate + Water + Phosphoenolpyruvate -> 2-Dehydro-3-deoxy-D-arabino-heptonate 7-phosphate + hydrogenphosphate in the cytosol. 3-deoxy-D-arabino-heptulosonate 7-phosphate synthetase (EC 4.1.2.15), encoded by unknown genes and (SPAR37_RS11025 or SPAR37_RS11030).
- 2-Dehydro-3-deoxy-D-arabino-heptonate 7-phosphate -> 3-Dehydroquinate + hydrogenphosphate in the cytosol. 3-dehydroquinate synthase (EC 4.2.3.4), encoded by SPAR37_RS09025.
- 3-Dehydroquinate -> 3-Dehydroshikimate + Water in the cytosol. 3-dehydroquinate dehydratase, irreversible (EC 4.2.1.10), encoded by SPAR37_RS09035.
- 3-Dehydroshikimate + proton + Nicotinamide adenine dinucleotide phosphate - reduced <-> Nicotinamide adenine dinucleotide phosphate + Shikimate in the cytosol. shikimate dehydrogenase (EC 1.1.1.25), encoded by SPAR37_RS09030.
- ATP + Shikimate -> ADP + proton + Shikimate 5-phosphate in the cytosol. shikimate kinase (EC 2.7.1.71), encoded by 760778.3.1177_1.peg.
- Phosphoenolpyruvate + Shikimate 5-phosphate <-> 5-O-(1-Carboxyvinyl)-3-phosphoshikimate + hydrogenphosphate in the cytosol. 3-phosphoshikimate 1-carboxyvinyltransferase (EC 2.5.1.19), encoded by 760778.3.1178.peg.
- 5-O-(1-Carboxyvinyl)-3-phosphoshikimate -> chorismate + hydrogenphosphate in the cytosol. chorismate synthase (EC 4.2.3.5), encoded by 760778.3.1181_9.peg.
- chorismate -> Prephenate in the cytosol. chorismate mutase (EC 5.4.99.5), encoded by 760778.3.1150_10.peg.
- L-Arogenate + Oxaloacetate <-> L-aspartate + Prephenate in the cytosol. L-arogenate:2-oxoglutarate aminotransferase (EC 2.6.1.57), encoded by 760778.3.1449_21.peg or 760778.3.20_18.peg.
- proton + Prephenate -> Carbon dioxide + Water + keto-phenylpyruvate in the cytosol. prephenate dehydratase (EC 4.2.1.51), encoded by 760778.3.1176_13.peg.
- 2-Oxoglutarate + L-phenylalanine <-> L-glutamate + keto-phenylpyruvate in the cytosol. Phenylalanine Transaminase (EC 2.6.1.1, 2.6.1.42, 2.6.1.5, 2.6.1.57, 2.6.1.58, 2.6.1.9), encoded by 760778.3.1449_21.peg or 760778.3.20_18.peg.

Genes: 760778.3.1150_10.peg, 760778.3.1181_9.peg, SPAR37_RS11025, SPAR37_RS11030, SPAR37_RS09025, SPAR37_RS09035, 760778.3.1449_21.peg, 760778.3.20_18.peg, 760778.3.1176_13.peg, 760778.3.1178.peg, SPAR37_RS09030, 760778.3.1177_1.peg

Subsystem: Phenylalanine metabolism